Exchange and demand reactions in an organism or community that the file does not name
Subsystem of bin12.fa_assembly.RAST.mdl (vicru93/Community-scale-metabolic-modelling-in-AD), a genome-scale metabolic model of an organism or community that the file does not name. It holds 44 reactions.

Boundary reactions, extracellular space, both ways: fe3; Sulfate; Tetrathionate; D-Lactate; Zn2+; Cu2+; Spermidine; CO2; Phosphate; D-Glucose; N2; H2O; tungstate; Enterobactin; Pyruvate; H2; Nitrous oxide; Hg2+; H2S2O3; Methane; Fe2+; L-Proline; Pb; Putrescine; O2; Acetaldehyde; Na+; Succinate; H+; BIOT; H2S; Co2+; NO; Cl-; PPi; Sulfite; Ethanol; Formate; Cd2+; Fe-enterochlin; Acetate; NH3; K+.

Boundary reactions, cytosol, leaves the system: Biomass.